reduced_model_S15 (LewisLabUCSD/iCHO3K): BETA-ALANINE METABOLISM
Organism: an organism or community that the file does not name
9 reactions and 23 genes.

1. Aminobutyraldehyde dehydrogenase (mitochondrial) (ABUTDm), EC 1.2.1.-, 1.2.1.19, 1.2.1.3
   h2o + NAD+ + 4-aminobutanal -> 2 H+ + NADH + 4-aminobutanoate  (mitochondrion)
   Genes: Aldh2

2. Propenoyl-CoA hydrolase (m) (PRPNCOAHYDm), EC 4.2.1.116, 4.2.1.17
   h2o + acryloyl-coa(4-) -> 3-hydroxypropionyl-coa  (mitochondrion)
   Genes: Echs1 or (Hadha and Hadhb) or Auh or Ehhadh

3. 3-hydroxyisobutyryl-Coenzyme A hydrolase (mitochondrial) (r0596), EC 3.1.2.4
   h2o + 3-hydroxypropionyl-coa -> CoA + H+ + 3-hydroxypropanoate  (mitochondrion)
   Genes: Hibch

4. Spermidine:(acceptor) oxidoreductase (SPMDOX)
   h2o + o2 + spermidine -> hydrogen peroxide + 4-aminobutanal + 1 3 diaminopropane c3h12n2  (cytosol)
   Genes: Smox

5. 1,3-Diaminopropane:oxygen oxidoreductase (deaminating) (13DAMPPOX)
   h2o + o2 + 1 3 diaminopropane c3h12n2 -> ammonium + hydrogen peroxide + beta-aminopropion aldehyde  (cytosol)
   Genes: Aoc3 or LOC100771382 or Aoc2 or LOC100763954

6. beta-Aminopropion aldehyde:NAD+ oxidoreductase (BAMPPALDOX)
   h2o + NAD+ + beta-aminopropion aldehyde -> 2 H+ + NADH + beta-alanine  (cytosol)
   Genes: LOC100757658 or Aldh7a1 or Aldh9a1 or Aldh1b1 or Aldh1a2 or LOC100761706

7. carnosine synthase (CARNS1)
   atp c10h12n5o13p3 + beta-alanine + l-histidine -> H+ + phosphate + adp c10h12n5o10p2 + l-carnosine  (cytosol)
   Genes: Carns1

8. Nalpha-(beta-alanyl)-L-histidine hydrolase IR (NBAHH_ir)
   h2o + l-carnosine -> beta-alanine + l-histidine  (cytosol)
   Genes: Cndp1 or Cndp2

9. Aminobutyraldehyde dehydrogenase (ABUTD), EC 1.2.1.-, 1.2.1.19, 1.2.1.3
   h2o + NAD+ + 4-aminobutanal -> 2 H+ + NADH + 4-aminobutanoate  (cytosol)
   Genes: Aldh9a1 or LOC100761706 or LOC100768367 or LOC100768654